Nucleotide metabolism - Acidovorax sacchari
KEGG pathway asah01232
Organism: Acidovorax sacchari (Prokaryotes > Bacteria > Betaproteobacteria > Acidovorax)
Projected from a reference pathway through KEGG orthologs, so not all of it need apply to this organism.
Only part of this genome's gene assignments is listed here.
Class: Pathway map

## Pyrimidine deoxyribonucleotide biosynthesis, UDP => dTTP (module M00938, complete in this genome)
(1) UDP <=> dUDP. Reaction R02018.
(2) dUDP <=> dUTP. ATP + dUDP <=> ADP + dUTP (R02331, EC 2.7.4.6). Catalysed by nucleoside-diphosphate kinase: ndk (AVXHC19_15290).
(3) dUTP => dUMP. dUTP + H2O <=> dUMP + Diphosphate (R02100, EC 3.6.1.23). Catalysed by dUTP diphosphatase: dut (AVXHC19_13730).
(4) dUMP => dTMP. dUMP + 5,10-Methylenetetrahydrofolate <=> Dihydrofolate + dTMP (R02101, EC 2.1.1.45). Catalysed by thymidylate synthase: AVXHC19_15600.
(5) dTMP => dTDP. ATP + dTMP <=> ADP + dTDP (R02094, EC 2.7.4.9). Catalysed by dTMP kinase: tmk (AVXHC19_19210).
(6) dTDP <=> dTTP. ATP + dTDP <=> ADP + dTTP (R02093, EC 2.7.4.6). Catalysed by nucleoside-diphosphate kinase: ndk.

## Adenine ribonucleotide biosynthesis, IMP => ADP,ATP (module M00049, complete in this genome)
(1) IMP => N6-(1,2-Dicarboxyethyl)-AMP. Reaction R01135.
(2) N6-(1,2-Dicarboxyethyl)-AMP => AMP. N6-(1,2-Dicarboxyethyl)-AMP <=> Fumarate + AMP (R01083, EC 4.3.2.2). Catalysed by adenylosuccinate lyase: purB_3 (AVXHC19_47540).
(3) AMP <=> ADP. ATP + AMP <=> 2 ADP (R00127, EC 2.7.4.3). Catalysed by adenylate kinase: adk (AVXHC19_27640).
(4) ADP <=> ATP. ATP + NDP <=> ADP + Nucleoside triphosphate (R00331, EC 2.7.4.6). Catalysed by nucleoside-diphosphate kinase: ndk.

## Adenine ribonucleotide degradation, AMP => Urate (module M00958, partly present)
(1) AMP => IMP. Reaction R00181.
(2) IMP => Inosine. IMP + H2O <=> Inosine + Orthophosphate (R01126, EC 3.1.3.5). Catalysed by 5'/3'-nucleotidase: surE (AVXHC19_15230); 5'-nucleotidase / UDP-sugar diphosphatase: nadN (AVXHC19_40770).
(3) From the substrate of step 1: AMP => Adenosine. AMP + H2O <=> Adenosine + Orthophosphate (R00183, EC 3.1.3.5). Catalysed by 5'/3'-nucleotidase: surE; 5'-nucleotidase / UDP-sugar diphosphatase: nadN.
(4) Adenosine => Inosine. Adenosine + H2O <=> Inosine + Ammonia (R01560, EC 3.5.4.4). Catalysed by purine-nucleoside/S-methyl-5'-thioadenosine phosphorylase / adenosine deaminase: pgeF (AVXHC19_28880).
(5) Inosine <=> Hypoxanthine. Inosine + Orthophosphate <=> Hypoxanthine + alpha-D-Ribose 1-phosphate (R01863, EC 2.4.2.1). Catalysed by purine-nucleoside/S-methyl-5'-thioadenosine phosphorylase / adenosine deaminase: pgeF.
(6) Hypoxanthine => Xanthine. Hypoxanthine + NAD+ + H2O <=> Xanthine + NADH + H+ (R01768, EC 1.17.1.4). Catalysed by xanthine dehydrogenase YagS FAD-binding subunit: AVXHC19_40710.
(7) Xanthine => Urate. Xanthine + NAD+ + H2O <=> Urate + NADH + H+ (R02103, EC 1.17.1.4). Catalysed by xanthine dehydrogenase YagS FAD-binding subunit: AVXHC19_40710.

## Deoxyribonucleotide biosynthesis, ADP/GDP/CDP/UDP => dATP/dGTP/dCTP/dUTP (module M00053, partly present)
(1) ADP => dADP. Reaction R02017.
(2) dADP <=> dATP. ATP + dADP <=> ADP + dATP (R01137, EC 2.7.4.6). Catalysed by nucleoside-diphosphate kinase: ndk.
(3) New starting compound: GDP => dGDP. Reaction R02019.
(4) dGDP <=> dGTP. ATP + dGDP <=> ADP + dGTP (R01857, EC 2.7.4.6). Catalysed by nucleoside-diphosphate kinase: ndk.
(5) New starting compound: CDP => dCDP. Reaction R02024.
(6) dCDP <=> dCTP. ATP + dCDP <=> ADP + dCTP (R02326, EC 2.7.4.6). Catalysed by nucleoside-diphosphate kinase: ndk.
(7) New starting compound: UDP <=> dUDP. Reaction R02018.
(8) dUDP <=> dUTP. Reaction R02331 (ndk), as in step 2 of module M00938.

## Guanine ribonucleotide biosynthesis, IMP => GDP,GTP (module M00050, partly present)
(1) IMP => Xanthosine 5'-phosphate. IMP + NAD+ + H2O <=> Xanthosine 5'-phosphate + NADH + H+ (R01130, EC 1.1.1.205). Catalysed by IMP dehydrogenase: guaB (AVXHC19_19650).
(2) Xanthosine 5'-phosphate => GMP. Reaction R01230 or R01231.
(3) GMP <=> GDP. ATP + GMP <=> ADP + GDP (R00332, EC 2.7.4.8). Catalysed by guanylate kinase: gmk (AVXHC19_36540).
(4) GDP <=> GTP. ATP + GDP <=> ADP + GTP (R00330, EC 2.7.4.6). Catalysed by nucleoside-diphosphate kinase: ndk.

## Pyrimidine ribonucleotide biosynthesis, UMP => UDP/UTP,CDP/CTP (module M00052, partly present)
(1) UMP <=> UDP. ATP + UMP <=> ADP + UDP (R00158, EC 2.7.4.22). Catalysed by uridylate kinase: pyrH (AVXHC19_18630).
(2) UDP <=> UTP. ATP + UDP <=> ADP + UTP (R00156, EC 2.7.4.6). Catalysed by nucleoside-diphosphate kinase: ndk.
(3) UTP => CTP. Reaction R00571 or R00573.
(4) CTP <=> CDP. ATP + CDP <=> ADP + CTP (R00570, EC 2.7.4.6). Catalysed by nucleoside-diphosphate kinase: ndk.

## Guanine ribonucleotide degradation, GMP => Urate (module M00959, partly present)
(1) GMP => Guanosine. GMP + H2O <=> Guanosine + Orthophosphate (R01227, EC 3.1.3.5). Catalysed by 5'/3'-nucleotidase: surE; 5'-nucleotidase / UDP-sugar diphosphatase: nadN.
(2) Guanosine <=> Guanine. Guanosine + Orthophosphate <=> Guanine + alpha-D-Ribose 1-phosphate (R02147, EC 2.4.2.1). Catalysed by purine-nucleoside/S-methyl-5'-thioadenosine phosphorylase / adenosine deaminase: pgeF.
(3) Guanine => Xanthine. Guanine + H2O <=> Xanthine + Ammonia (R01676, EC 3.5.4.3). Catalysed by guanine deaminase: guaD (AVXHC19_11840).
(4) Xanthine => Urate. Reaction R02103 (AVXHC19_40710), as in step 7 of module M00958.

## Further reactions
AMP => Adenine. AMP + H2O <=> Adenine + D-Ribose 5-phosphate (R00182, EC 3.2.2.4). Catalysed by AMP nucleosidase: AVXHC19_42830.
GMP => IMP. IMP + Ammonia + NADP+ <=> GMP + NADPH + H+ (R01134, EC 1.7.1.7). Catalysed by GMP reductase: guaC (AVXHC19_33890).
dGMP => Deoxyguanosine. dGMP + H2O <=> Deoxyguanosine + Orthophosphate (R01968, EC 3.1.3.5). Catalysed by 5'/3'-nucleotidase: surE; 5'-nucleotidase / UDP-sugar diphosphatase: nadN.
dGMP <=> dGDP. ATP + dGMP <=> ADP + dGDP (R02090, EC 2.7.4.8). Catalysed by guanylate kinase: gmk.
Uracil => UMP. UMP + Diphosphate <=> Uracil + 5-Phospho-alpha-D-ribose 1-diphosphate (R00966, EC 2.4.2.9). Catalysed by uracil phosphoribosyltransferase: upp (AVXHC19_21640); pyrimidine operon attenuation protein / uracil phosphoribosyltransferase: pyrR (AVXHC19_09030).
UMP => Uridine. UMP + H2O <=> Uridine + Orthophosphate (R00963, EC 3.1.3.5). Catalysed by 5'/3'-nucleotidase: surE; 5'-nucleotidase / UDP-sugar diphosphatase: nadN.
CMP => Cytidine. CMP + H2O <=> Cytidine + Orthophosphate (R00511, EC 3.1.3.5). Catalysed by 5'/3'-nucleotidase: surE; 5'-nucleotidase / UDP-sugar diphosphatase: nadN.
dUMP => dUDP. ATP + dUMP <=> ADP + dUDP (R02098, EC 2.7.4.9). Catalysed by dTMP kinase: tmk.
dUMP => Deoxyuridine. dUMP + H2O <=> Deoxyuridine + Orthophosphate (R02102, EC 3.1.3.5). Catalysed by 5'/3'-nucleotidase: surE; 5'-nucleotidase / UDP-sugar diphosphatase: nadN.
dCMP => Deoxycytidine. dCMP + H2O <=> Deoxycytidine + Orthophosphate (R01664, EC 3.1.3.5). Catalysed by 5'/3'-nucleotidase: surE; 5'-nucleotidase / UDP-sugar diphosphatase: nadN.
dCTP => dUTP. dCTP + H2O <=> dUTP + Ammonia (R02325, EC 3.5.4.13). Catalysed by dCTP deaminase: dcd (AVXHC19_11850).
dTMP => Thymidine. dTMP + H2O <=> Thymidine + Orthophosphate (R01569, EC 3.1.3.5). Catalysed by 5'/3'-nucleotidase: surE; 5'-nucleotidase / UDP-sugar diphosphatase: nadN.
Adenosine <=> Adenine. Adenosine + Orthophosphate <=> Adenine + alpha-D-Ribose 1-phosphate (R01561, EC 2.4.2.1). Catalysed by purine-nucleoside/S-methyl-5'-thioadenosine phosphorylase / adenosine deaminase: pgeF.
Xanthosine 5'-phosphate => Xanthosine. Xanthosine 5'-phosphate + H2O <=> Xanthosine + Orthophosphate (R02719, EC 3.1.3.5). Catalysed by 5'/3'-nucleotidase: surE; 5'-nucleotidase / UDP-sugar diphosphatase: nadN.
XTP => Xanthosine 5'-phosphate. XTP + H2O <=> Xanthosine 5'-phosphate + Diphosphate (R02720, EC 3.6.1.66). Catalysed by XTP/dITP diphosphohydrolase: rdgB (AVXHC19_36490).
dIDP <=> dITP. ATP + dIDP <=> ADP + dITP (R03530, EC 2.7.4.6). Catalysed by nucleoside-diphosphate kinase: ndk.
dITP => 2'-Deoxyinosine 5'-phosphate. dITP + H2O <=> 2'-Deoxyinosine 5'-phosphate + Diphosphate (R03531, EC 3.6.1.66). Catalysed by XTP/dITP diphosphohydrolase: rdgB.
2'-Deoxyinosine 5'-phosphate => Deoxyinosine. 2'-Deoxyinosine 5'-phosphate + H2O <=> Deoxyinosine + Orthophosphate (R12958, EC 3.1.3.5). Catalysed by 5'/3'-nucleotidase: surE; 5'-nucleotidase / UDP-sugar diphosphatase: nadN.
IDP <=> ITP. ATP + IDP <=> ADP + ITP (R00722, EC 2.7.4.6). Catalysed by nucleoside-diphosphate kinase: ndk.
dAMP <=> dADP. ATP + dAMP <=> ADP + dADP (R01547, EC 2.7.4.3). Catalysed by adenylate kinase: adk.
dAMP => Deoxyadenosine. dAMP + H2O <=> Deoxyadenosine + Orthophosphate (R02088, EC 3.1.3.5). Catalysed by 5'/3'-nucleotidase: surE; 5'-nucleotidase / UDP-sugar diphosphatase: nadN.

## Modules complete in this genome
Adenine ribonucleotide biosynthesis, IMP => ADP,ATP (M00049)
Pyrimidine deoxyribonucleotide biosynthesis, UDP => dTTP (M00938)
